Vitamins and Cofactor Biosynthesis in an organism or community that the file does not name
Subsystem of SRR9220012.asm1 (Gibbons-Lab/2021_microbiome_course_data), a genome-scale metabolic model of an organism or community that the file does not name. It holds 7 reactions and 6 genes.
The model file names no subsystems; reactions are grouped by the subsystem or pathway that their identifiers have in BiGG, VMH, KEGG or MetaCyc, so a group may be only a fragment of its pathway.

1. Adenosylcobinamide-phosphate synthase (ADCPS2), EC 6.3.1.10
   Adenosyl-cobyric acid + D-1-Aminopropan-2-ol O-phosphate + ATP -> Adenosyl cobinamide phosphate + ADP + H+ + Phosphate  (cytosol)
   Genes: k141_59_222 or k141_59_235

2. Hydroxymethylpyrimidine kinase (CTP) (HMPK2)
   4-Amino-5-hydroxymethyl-2-methylpyrimidine + CTP -> 4-Amino-2-methyl-5-phosphomethylpyrimidine + CDP + H+  (cytosol)
   Genes: k141_59_150

3. Hydroxymethylpyrimidine kinase (UTP) (HMPK3)
   4-Amino-5-hydroxymethyl-2-methylpyrimidine + UTP -> 4-Amino-2-methyl-5-phosphomethylpyrimidine + H+ + UDP  (cytosol)
   Genes: k141_59_150

4. Hydroxymethylpyrimidine kinase (GTP) (HMPK4)
   4-Amino-5-hydroxymethyl-2-methylpyrimidine + GTP -> 4-Amino-2-methyl-5-phosphomethylpyrimidine + GDP + H+  (cytosol)
   Genes: k141_59_150

5. 5,10-methylenetetrahydrofolate reductase (FADH2) (MTHFR), EC 1.7.99.5
   FADH2 + H+ + 5,10-Methylenetetrahydrofolate -> 5-Methyltetrahydrofolate + FAD  (cytosol)
   Genes: k141_52_8

6. Phosphopantothenate-cysteine ligase (PPNCL), EC 6.3.2.5
   D-4'-Phosphopantothenate + CTP + L-Cysteine -> N-((R)-4-Phosphopantothenoyl)-L-cysteine + CDP + H+ + Phosphate  (cytosol)
   Genes: k141_100_49

7. Protoporphyrinogen oxidase (anaerobic, menaquinone) (PPPGO2)
   3 Menaquinone 8 + Protoporphyrinogen IX -> 3 Menaquinol 8 + Protoporphyrin  (cytosol)
   Genes: k141_56_55